# Cardiolipin Biosynthesis CL(22:5(4Z,7Z,10Z,13Z,16Z)/18:1(11Z)/22:5(4Z,7Z,10Z,13Z,16Z)/18:1(9Z)) (SMP0080089, PW081105)

Organism: Bos taurus
Category: Metabolic

## Steps
1. NADH + Dihydroxyacetone phosphate + Hydrogen Ion => NAD + Glycerol 3-phosphate; enzyme: Glycerol-3-phosphate dehydrogenase [NAD(+)], cytoplasmic (GPD1)
2. Osbondoyl-CoA + Glycerol 3-phosphate => Coenzyme A + LPA(22:5(4Z,7Z,10Z,13Z,16Z)/0:0); enzyme: Dihydroxyacetone phosphate acyltransferase (GNPAT)
3. LPA(22:5(4Z,7Z,10Z,13Z,16Z)/0:0) + cis-Vaccenoyl-CoA => Coenzyme A + PA(22:5(4Z,7Z,10Z,13Z,16Z)/18:1(11Z)); enzyme: 1-acyl-sn-glycerol-3-phosphate acyltransferase delta (AGPAT4)
4. Transport: PA(22:5(4Z,7Z,10Z,13Z,16Z)/18:1(11Z)) [Mitochondrial Outer Membrane] => PA(22:5(4Z,7Z,10Z,13Z,16Z)/18:1(11Z)) [Mitochondrial Inner Membrane]
5. Cytidine triphosphate + PA(22:5(4Z,7Z,10Z,13Z,16Z)/18:1(11Z)) => CDP-DG(22:5(4Z,7Z,10Z,13Z,16Z)/18:1(11Z)) + Pyrophosphate; enzyme: Phosphatidate cytidylyltransferase 2 (CDS2); EC 2.7.7.41
6. CDP-DG(22:5(4Z,7Z,10Z,13Z,16Z)/18:1(11Z)) + Glycerol 3-phosphate => Cytidine monophosphate + PGP(22:5(4Z,7Z,10Z,13Z,16Z)/18:1(11Z)); enzyme: CDP-diacylglycerol--glycerol-3-phosphate 3-phosphatidyltransferase, mitochondrial (PGS1); EC 2.7.8.5
7. Water + PGP(22:5(4Z,7Z,10Z,13Z,16Z)/18:1(11Z)) => PG(22:5(4Z,7Z,10Z,13Z,16Z)/18:1(11Z)) + Phosphate; enzyme: Protein tyrosine phosphatase, mitochondrial 1 (PTPMT1)
8. CDP-DG(22:5(4Z,7Z,10Z,13Z,16Z)/18:1(9Z)) + PG(22:5(4Z,7Z,10Z,13Z,16Z)/18:1(11Z)) => Cytidine monophosphate + CL(22:5(4Z,7Z,10Z,13Z,16Z)/18:1(11Z)/22:5(4Z,7Z,10Z,13Z,16Z)/18:1(9Z)); enzyme: CRLS1 protein (CRLS1)

## Linked pathways
Glycolysis via Dihydroxyacetone phosphate

## Proteins
Glycerol-3-phosphate dehydrogenase [NAD(+)], cytoplasmic (GPD1, Q5EA88); Phosphatidate cytidylyltransferase 2 (CDS2, A0JNC1); Dihydroxyacetone phosphate acyltransferase (GNPAT, A4IF87); CDP-diacylglycerol--glycerol-3-phosphate 3-phosphatidyltransferase, mitochondrial (PGS1, Q2KJ28); CRLS1 protein (CRLS1, A5PJS7); Protein tyrosine phosphatase, mitochondrial 1 (PTPMT1, Q2NKZ7); 1-acyl-sn-glycerol-3-phosphate acyltransferase delta (AGPAT4, Q5E9R2)

## Metabolites
CDP-DG(22:5(4Z,7Z,10Z,13Z,16Z)/18:1(11Z)); CDP-DG(22:5(4Z,7Z,10Z,13Z,16Z)/18:1(9Z)); CL(22:5(4Z,7Z,10Z,13Z,16Z)/18:1(11Z)/22:5(4Z,7Z,10Z,13Z,16Z)/18:1(9Z)); Coenzyme A; Cytidine monophosphate; Cytidine triphosphate; Dihydroxyacetone phosphate; Glycerol 3-phosphate; Hydrogen Ion; LPA(22:5(4Z,7Z,10Z,13Z,16Z)/0:0); NAD; NADH; Osbondoyl-CoA; PA(22:5(4Z,7Z,10Z,13Z,16Z)/18:1(11Z)); PG(22:5(4Z,7Z,10Z,13Z,16Z)/18:1(11Z)); PGP(22:5(4Z,7Z,10Z,13Z,16Z)/18:1(11Z)); Phosphate; Pyrophosphate; Water; cis-Vaccenoyl-CoA

## Summary
Cardiolipin (CL) is an important component of the inner mitochondrial membrane where it constitutes about 20% of the total lipid composition. It is essential for the optimal function of numerous enzymes that are involved in mitochondrial energy metabolism. (Wikipedia) Cardiolipin biosynthesis occurs mainly in the mitochondria, but there also exists an alternative synthesis route for CDP-diacylglycerol that takes place in the endoplasmic reticulum. This second route may supplement this pathway. All membrane-localized enzymes are coloured dark green in the image. First, dihydroxyacetone phosphate (or glycerone phosphate) from glycolysis is used by the cytosolic enzyme glycerol-3-phosphate dehydrogenase [NAD(+)] to synthesize sn-glycerol 3-phosphate. Second, the mitochondrial outer membrane enzyme glycerol-3-phosphate acyltransferase esterifies an acyl-group to the sn-1 position of sn-glycerol 3-phosphate to form 1-acyl-sn-glycerol 3-phosphate (lysophosphatidic acid or LPA). Third, the enzyme 1-acyl-sn-glycerol-3-phosphate acyltransferase converts LPA into phosphatidic acid (PA or 1,2-diacyl-sn-glycerol 3-phosphate) by esterifying an acyl-group to the sn-2 position of the glycerol backbone. PA is then transferred to the inner mitochondrial membrane to continue cardiolipin synthesis. Fourth, magnesium-dependent phosphatidate cytidylyltransferase catalyzes the conversion of PA into CDP-diacylglycerol. Fifth, CDP-diacylglycerol--glycerol-3-phosphate 3-phosphatidyltransferase synthesizes phosphatidylglycerophosphate (PGP). Sixth, phosphatidylglycerophosphatase and protein-tyrosine phosphatase dephosphorylates PGP to form phosphatidylglycerol (PG). Last, cardiolipin synthase catalyzes the synthesis of cardiolipin by transferring a phosphatidyl group from a second CDP-diacylglycerol to PG. It requires a divalent metal cation cofactor.